starch degradation in an organism or community that the file does not name
Subsystem of Model Exported from COBRA Toolbox (emilpaulitz/PCM), a genome-scale metabolic model of an organism or community that the file does not name. It holds 6 reactions and 9 genes.

reaction | equation | compartment | EC | gene rule | PMID
amylase | H2O, water + Starch, X+5 glucose units → Maltose + Starch, X+3 glucose units | chloroplast | 3.2.1.1, 3.2.1.2 | (At1g69830 and At2g32290) or (At1g69830 and At3g23920) or (At1g69830 and At4g00490) or (At1g69830 and At4g15210) or (At1g69830 and At4g17090) or (At1g69830 and At5g18670) | -
disproportionating enzyme | Maltose + Starch, X+1 glucose units → Glucose + Starch, X+2 glucose units | chloroplast | 2.4.1.25 | HYC85_001776 | -
disproportionating enzyme | Maltose + Starch, X+2 glucose units → Glucose + Starch, X+3 glucose units | chloroplast | 2.4.1.25 | HYC85_001776 | -
amylase | H2O, water + Starch, X+3 glucose units → Maltose + Starch, X+1 glucose units | chloroplast | 3.2.1.1, 3.2.1.2 | (At1g69830 and At2g32290) or (At1g69830 and At3g23920) or (At1g69830 and At4g00490) or (At1g69830 and At4g15210) or (At1g69830 and At4g17090) or (At1g69830 and At5g18670) | -
disproportionating enzyme | 2 Starch, X+3 glucose units → Glucose + Starch, X+5 glucose units | chloroplast | 2.4.1.25 | HYC85_001776 | -
(starch) phosphorylase | Orthophosphate + Starch, X+2 glucose units → Glucose 1-phosphate + Starch, X+1 glucose units | chloroplast | 3.2.1.1, 2.4.1.1 | At1g69830 and lcl_JACBKZ010000011.1_prot_KAF5939580.1_1272 | -